One subsystem of S87_minglc_871_04-11-2021 (andreas-wagner-uzh/community-assembly-2022), a genome-scale metabolic model of an organism or community that the file does not name: 10 reactions.
The model file names no subsystems; reactions are grouped by the subsystem or pathway that their identifiers have in BiGG, VMH, KEGG or MetaCyc, so a group may be only a fragment of its pathway.

1. trans-Cinnamate,NADPH:oxygen oxidoreductase (2-hydroxylating)
   NADPH + O2 + H+ + cinnm => H2O + NADP + trans-2-Hydroxycinnamate  (cytosol)

2. 3-(2-Hydroxyphenyl)propanoate:NAD+ oxidoreductase
   NADH + H+ + trans-2-Hydroxycinnamate => NAD + Melilotate  (cytosol)

3. 3-(2-hydroxyphenyl)propanoate,NADH2:oxygen
   NADH + O2 + H+ + Melilotate => H2O + NAD + dhpppn  (cytosol)

4. L-phenylalanine:NAD+ oxidoreductase (deaminating)
   H2O + NAD + L-Phenylalanine <=> NADH + NH3 + H+ + phpyr  (cytosol)

5. L-Phenylalanine(L-histidine):pyruvate aminotransferase
   Pyruvate + L-Phenylalanine <=> L-Alanine + phpyr  (cytosol)

6. Phenylpyruvate:oxygen oxidoreductase (hydroxylating,decarboxylating)
   O2 + phpyr => CO2 + 2-Hydroxyphenylacetate  (cytosol)

7. rxn00970
   2 H2O + NAD + 4-Coumarate => NADH + Acetate + H+ + 4hbz  (cytosol)

8. 2,3-dihydroxycinnamate 1,2-dioxygenase
   O2 + dhcinnm => hkntd  (cytosol)

9. 2-hydroxy-6-ketononotrienedioate hydrolase
   H2O + hkntd => fum + op4en  (cytosol)

10. phenylglyoxylyl-CoA hydrolase
   H2O + Phenylglyoxylyl-CoA => CoA + Benzoylformate  (cytosol)

Subsystem: Phenylalanine metabolism